reduced_model_S28 (LewisLabUCSD/iCHO3K): ALANINE AND ASPARTATE METABOLISM
Organism: an organism or community that the file does not name
9 reactions and 9 genes.

reaction | equation | compartment | EC | gene rule | PMID
L-asparaginase (mitochondrial) | l-asparagine + h2o -> l-aspartate(1-) + ammonium | mitochondrion | 3.5.1.1, 3.5.1.38, 3.5.5.4 | Asrgl1 | -
aspartate transaminase | l-aspartate(1-) + 2-oxoglutarate <-> l-glutamate(1-) + oxaloacetate | mitochondrion | 2.6.1.1 | Got2 | -
D-aspartate oxidase, peroxisomal | d-aspartate(1-) + h2o + o2 -> hydrogen peroxide + ammonium + oxaloacetate | peroxisome | 1.4.3.1, 1.4.3.15 | Ddo | -
2-Oxoglutaramate amidohydrolase | h2o + 2-oxoglutaramate -> ammonium + 2-oxoglutarate | cytosol | 3.5.1.111, 3.5.1.3 | Nit2 | -
aspartate transaminase | l-aspartate(1-) + 2-oxoglutarate <-> l-glutamate(1-) + oxaloacetate | cytosol | 2.6.1.1 | Got1 or Got1l1 | -
GAUGE-R00270 | ammonium [cytosol] + 2-oxoglutarate [cytosol] <-> h2o [endoplasmic reticulum] + 4-oxoglutaramate [cytosol] | several | - | Tat or Nit2 | -
alanine racemase | l-alanine <-> d-alanine | cytosol | 5.1.1.1 | Plpbp | -
L-asparaginase | l-asparagine + h2o -> l-aspartate(1-) + ammonium | cytosol | 3.5.1.1, 3.5.1.38, 3.5.5.4 | Asrgl1 | -
asparagine synthase (glutamine-hydrolysing) | l-aspartate(1-) + atp c10h12n5o13p3 + h2o + l-glutamine -> amp c10h12n5o7p + H+ + diphosphate + l-asparagine + l-glutamate(1-) | cytosol | 6.3.5.4 | Asns | -

Genes: Asrgl1, Asns, Got1, Got1l1, Got2, Ddo, Tat, Nit2, Plpbp